modelPP_Hemoglobin (edkerk/pcSecYeastSpecies): Reactions with no subsystem (part 62 of 115)
Organism: Komagataella phaffii GS115
18080 reactions and 849 genes.

12571. PAS_chr2-2_0230_OG_M1_ERNG_FLII_NG_Rot2p_complex ER Glycan trimming II
   2 H2O + PAS_chr2-2_0230_OG_M1_G2M9 => 2 D-Glucose + PAS_chr2-2_0230_OG_M1_G1M9  (endoplasmic reticulum)

12572. PAS_chr2-2_0230_OG_M1_ERNG_FLIII_NG_Rot2p_complex ER Glycan trimming III
   2 H2O + PAS_chr2-2_0230_OG_M1_G1M9 => 2 D-Glucose + PAS_chr2-2_0230_OG_M1_M9  (endoplasmic reticulum)

12573. PAS_chr2-2_0230_OG_M1_ERNG_FLIV_NG_Mns1p_complex ER demanosylation I
   2 H2O + PAS_chr2-2_0230_OG_M1_M9 => 2 D-Mannose + PAS_chr2-2_0230_OG_M1_M8  (endoplasmic reticulum)

12574. PAS_chr2-2_0230_OG_M1_M8_COPII_TransM_ERGL1B_sec_Sec12p_Sar1p_Sec23p_Sec24p_Bet1p_Bos1p_complex Pre budding complex forming for soluble proteins
   H2O + GTP + PAS_chr2-2_0230_OG_M1_M8 => Phosphate + H+ + GDP + PAS_chr2-2_0230_OG_M1_M8_COP_coated  (endoplasmic reticulum)

12575. PAS_chr2-2_0230_OG_M1_M8_COPII_TransM_ERGL1B_sec_Sec12p_Sar1p_Shl23p_Lst1p_Bet1p_Bos1p_complex Pre budding complex forming for soluble proteins
   H2O + GTP + PAS_chr2-2_0230_OG_M1_M8 => Phosphate + H+ + GDP + PAS_chr2-2_0230_OG_M1_M8_COP_coated  (endoplasmic reticulum)

12576. PAS chr2-2 0230 OG M1 M9 ERAD misfold sec Kar2p complex
   25 ATP + 25 H2O + PAS_chr2-2_0230_OG_M1_M9 => 25 ADP + 25 Phosphate + 25 H+ + PAS_chr2-2_0230_OG_M1_M9_misf  (endoplasmic reticulum)

12577. PAS chr2-2 0230 OG M1 M9 ERAD2B
   PAS_chr2-2_0230_OG_M1_M9_misf => PAS_chr2-2_0230_OG_M1_M9_misf_G1  (endoplasmic reticulum)

12578. PAS_chr2-2_0230_OG_M1_M9_ER demanosylation_s_ERAD3A_sec_Mns1p_complex
   2 H2O + PAS_chr2-2_0230_OG_M1_M9_misf_G1 => 2 D-Mannose + PAS_chr2-2_0230_OG_M1_M9_misf_G2  (endoplasmic reticulum)

12579. PAS_chr2-2_0230_OG_M1_M9_ERNG_FL_NG_Htm1p_Pdi1P complex ER demanosylation
   2 H2O + PAS_chr2-2_0230_OG_M1_M9_misf_G2 => 2 D-Mannose + PAS_chr2-2_0230_OG_M1_M9_misf_G3  (endoplasmic reticulum)

12580. PAS chr2-2 0230 OG M1 M9 GPImisfoldII
   PAS_chr2-2_0230_OG_M1_M9_misf_G3 => PAS_chr2-2_0230_OG_M1_M9_misf_G4  (endoplasmic reticulum)

12581. PAS chr2-2 0230 OG M1 M9 sec Ubc6p Ubc7p Hrd1p Hrd3p Der1p complex
   PAS_chr2-2_0230_OG_M1_M9_misf_G4 => PAS_chr2-2_0230_OG_M1_M9_misf_G5  (endoplasmic reticulum)

12582. PAS chr2-2 0230 OG M1 M9 ERADM2 sec Ubc6p Ubc7p Doa10p complex
   PAS_chr2-2_0230_OG_M1_M9_misf_G4 => PAS_chr2-2_0230_OG_M1_M9_misf_G5  (endoplasmic reticulum)

12583. PAS chr2-2 0230 OG M1 M9 cycle accumulation
   PAS_chr2-2_0230_OG_M1_M9_misf => PAS_chr2-2_0230_OG_M1_M9_misf2  (endoplasmic reticulum)

12584. PAS chr2-2 0230 OG M1 M9 cycle accumulation sec acc kar2p complex
   250 ATP + 250 H2O + PAS_chr2-2_0230_OG_M1_M9_misf2 => 250 ADP + 250 Phosphate + 250 H+ + PAS_chr2-2_0230_OG_M1_M9_misfolding_acc  (endoplasmic reticulum)

12585. PAS_chr2-2_0238 folding into c
   PAS_chr2-2_0238_peptide => PAS_chr2-2_0238_folding  (cytoplasm)

12586. PAS_chr2-2_0238 Misfolding
   PAS_chr2-2_0238_folding => PAS_chr2-2_0238_misfolding  (cytoplasm)

12587. PAS_chr2-2_0238 Misfolding
   PAS_chr2-2_0238_misfolding => PAS_chr2-2_0238_subunit  (cytoplasm)

12588. r_PAS_chr2-2_0238_subunit_degradation
   925 H2O + 925 ATP + PAS_chr2-2_0238_subunit => 925 H+ + 925 Phosphate + 34 L-Glutamine + 64 L-Glutamate + 925 ADP + 14 L-Methionine + 38 L-Serine + 38 L-Alanine + 43 L-Aspartate + 44 Glycine + 29 L-Asparagine + 42 L-Arginine + 13 L-Tryptophan + 44 L-Phenylalanine + 58 L-Lysine + 22 L-Tyrosine + 30 L-Threonine + 10 L-Cysteine + 64 L-Leucine + 16 L-Histidine + 38 L-Valine + 31 L-Proline + 41 L-Isoleucine  (cytoplasm)

12589. PAS_chr2-2_0252_Post_translation_PSTA_sec_RAC_complex
   PAS_chr2-2_0252_peptide => PAS_chr2-2_0252_translocate_1  (cytoplasm)

12590. PAS_chr2-2_0252_Post_translation_PSTA_sec_Ssa1_Ydj1_Snl1_complex
   H2O + ATP + PAS_chr2-2_0252_translocate_1 => H+ + Phosphate + ADP + PAS_chr2-2_0252_translocate_2  (cytoplasm)

12591. PAS_chr2-2_0252_Post_translation_PSTA_sec_SEC61SEC63C_complex
   PAS_chr2-2_0252_translocate_2 => PAS_chr2-2_0252_translocate_3  (cytoplasm)

12592. PAS_chr2-2_0266_Post_translation_PSTA_sec_RAC_complex
   PAS_chr2-2_0266_peptide => PAS_chr2-2_0266_translocate_1  (cytoplasm)

12593. PAS_chr2-2_0266_Post_translation_PSTA_sec_Ssa1_Ydj1_Snl1_complex
   H2O + ATP + PAS_chr2-2_0266_translocate_1 => H+ + Phosphate + ADP + PAS_chr2-2_0266_translocate_2  (cytoplasm)

12594. PAS_chr2-2_0266_Post_translation_PSTA_sec_SEC61SEC63C_complex
   PAS_chr2-2_0266_translocate_2 => PAS_chr2-2_0266_translocate_3  (cytoplasm)

12595. PAS_chr2-2_0267 folding into c
   PAS_chr2-2_0267_peptide => PAS_chr2-2_0267_folding  (cytoplasm)

12596. PAS_chr2-2_0267 Misfolding
   PAS_chr2-2_0267_folding => PAS_chr2-2_0267_misfolding  (cytoplasm)

12597. PAS_chr2-2_0267 Misfolding
   PAS_chr2-2_0267_misfolding => PAS_chr2-2_0267_subunit  (cytoplasm)

12598. r_PAS_chr2-2_0267_subunit_degradation
   548 H2O + 548 ATP + PAS_chr2-2_0267_subunit => 548 H+ + 548 Phosphate + 14 L-Glutamine + 28 L-Glutamate + 548 ADP + 14 L-Methionine + 24 L-Serine + 45 L-Alanine + 23 L-Aspartate + 40 Glycine + 23 L-Asparagine + 16 L-Arginine + 11 L-Phenylalanine + 30 L-Lysine + 6 L-Tyrosine + 18 L-Threonine + 7 L-Cysteine + 32 L-Leucine + 5 L-Histidine + 38 L-Valine + 24 L-Proline + 25 L-Isoleucine  (cytoplasm)

12599. PAS_chr2-2_0286_Post_translation_PSTA_sec_RAC_complex
   PAS_chr2-2_0286_peptide => PAS_chr2-2_0286_translocate_1  (cytoplasm)

12600. PAS_chr2-2_0286_Post_translation_PSTA_sec_Ssa1_Ydj1_Snl1_complex
   H2O + ATP + PAS_chr2-2_0286_translocate_1 => H+ + Phosphate + ADP + PAS_chr2-2_0286_translocate_2  (cytoplasm)

12601. PAS_chr2-2_0286_Post_translation_PSTA_sec_SEC61SEC63C_complex
   PAS_chr2-2_0286_translocate_2 => PAS_chr2-2_0286_translocate_3  (cytoplasm)

12602. PAS_chr2-2_0286_ERNG_NG_OSTC_complex ER N-glycosylation
   (Glc)3(GlcNAc)2(Man)9(PP-Dol)1 + PAS_chr2-2_0286 => Dolichyl phosphate + PAS_chr2-2_0286_G3M9  (endoplasmic reticulum)

12603. PAS_chr2-2_0286_ERNG_FLI_NG_Cwh41p_complex ER Glycan trimming I
   H2O + PAS_chr2-2_0286_G3M9 => D-Glucose + PAS_chr2-2_0286_G2M9  (endoplasmic reticulum)

12604. PAS_chr2-2_0286_ERNG_FLII_NG_Rot2p_complex ER Glycan trimming II
   H2O + PAS_chr2-2_0286_G2M9 => D-Glucose + PAS_chr2-2_0286_G1M9  (endoplasmic reticulum)

12605. PAS_chr2-2_0286_ERNG_FLIII_NG_Rot2p_complex ER Glycan trimming III
   H2O + PAS_chr2-2_0286_G1M9 => D-Glucose + PAS_chr2-2_0286_M9  (endoplasmic reticulum)

12606. PAS_chr2-2_0286_ERNG_FLIV_NG_Mns1p_complex ER demanosylation I
   H2O + PAS_chr2-2_0286_M9 => D-Mannose + PAS_chr2-2_0286_M8  (endoplasmic reticulum)

12607. PAS_chr2-2_0286_M8_s_COPII_normal_ERGL1A_sec_Sec12p_Sar1p_Sec23p_Sec24p_Erv29p_Bet1p_Bos1p_complex Pre budding complex forming for soluble proteins
   H2O + GTP + PAS_chr2-2_0286_M8 => Phosphate + H+ + GDP + PAS_chr2-2_0286_M8_COP_coated  (endoplasmic reticulum)

12608. PAS_chr2-2_0286_M8_s_COPII_normal_ERGL1A_sec_Sec12p_Sar1p_Shl23p_Lst1p_Erv29p_Bet1p_Bos1p_complex Pre budding complex forming for soluble proteins
   H2O + GTP + PAS_chr2-2_0286_M8 => Phosphate + H+ + GDP + PAS_chr2-2_0286_M8_COP_coated  (endoplasmic reticulum)

12609. PAS chr2-2 0286 M9 ERAD misfold sec Kar2p complex
   19 ATP + 19 H2O + PAS_chr2-2_0286_M9 => 19 ADP + 19 Phosphate + 19 H+ + PAS_chr2-2_0286_M9_misf  (endoplasmic reticulum)

12610. PAS chr2-2 0286 M9 ERAD2B
   PAS_chr2-2_0286_M9_misf => PAS_chr2-2_0286_M9_misf_G1  (endoplasmic reticulum)

12611. PAS_chr2-2_0286_M9_ER demanosylation_s_ERAD3A_sec_Mns1p_complex
   H2O + PAS_chr2-2_0286_M9_misf_G1 => D-Mannose + PAS_chr2-2_0286_M9_misf_G2  (endoplasmic reticulum)

12612. PAS_chr2-2_0286_M9_ERNG_FL_NG_Htm1p_Pdi1P complex ER demanosylation
   H2O + PAS_chr2-2_0286_M9_misf_G2 => D-Mannose + PAS_chr2-2_0286_M9_misf_G3  (endoplasmic reticulum)

12613. PAS chr2-2 0286 M9 GPImisfoldII
   PAS_chr2-2_0286_M9_misf_G3 => PAS_chr2-2_0286_M9_misf_G4  (endoplasmic reticulum)

12614. PAS_chr2-2_0286_M9_Survaliancecplx formation of misfoled protein_Yos9p_Hrd3p_Hrd1p_Usa1p_Der1p
   PAS_chr2-2_0286_M9_misf_G4 => PAS_chr2-2_0286_M9_misf_G5  (endoplasmic reticulum)

12615. PAS chr2-2 0286 M9 cycle accumulation
   PAS_chr2-2_0286_M9_misf => PAS_chr2-2_0286_M9_misf2  (endoplasmic reticulum)

12616. PAS chr2-2 0286 M9 cycle accumulation sec acc kar2p complex
   190 ATP + 190 H2O + PAS_chr2-2_0286_M9_misf2 => 190 ADP + 190 Phosphate + 190 H+ + PAS_chr2-2_0286_M9_misfolding_acc  (endoplasmic reticulum)

12617. PAS_chr2-2_0288 folding into c
   PAS_chr2-2_0288_peptide => PAS_chr2-2_0288_folding  (cytoplasm)

12618. PAS_chr2-2_0288 Misfolding
   PAS_chr2-2_0288_folding => PAS_chr2-2_0288_misfolding  (cytoplasm)

12619. PAS_chr2-2_0288 Misfolding
   PAS_chr2-2_0288_misfolding => PAS_chr2-2_0288_subunit  (cytoplasm)

12620. r_PAS_chr2-2_0288_subunit_degradation
   425 H2O + 425 ATP + PAS_chr2-2_0288_subunit => 425 H+ + 425 Phosphate + 5 L-Glutamine + 21 L-Glutamate + 425 ADP + 8 L-Methionine + 19 L-Serine + 33 L-Alanine + 21 L-Aspartate + 28 Glycine + 14 L-Asparagine + 10 L-Arginine + 4 L-Tryptophan + 12 L-Phenylalanine + 20 L-Lysine + 10 L-Tyrosine + 17 L-Threonine + 3 L-Cysteine + 31 L-Leucine + 9 L-Histidine + 23 L-Valine + 18 L-Proline + 22 L-Isoleucine  (cytoplasm)

12621. PAS_chr2-2_0290_Post_translation_PSTA_sec_RAC_complex
   PAS_chr2-2_0290_peptide => PAS_chr2-2_0290_translocate_1  (cytoplasm)

12622. PAS_chr2-2_0290_Post_translation_PSTA_sec_Ssa1_Ydj1_Snl1_complex
   H2O + ATP + PAS_chr2-2_0290_translocate_1 => H+ + Phosphate + ADP + PAS_chr2-2_0290_translocate_2  (cytoplasm)

12623. PAS_chr2-2_0290_Post_translation_PSTA_sec_SEC61SEC63C_complex
   PAS_chr2-2_0290_translocate_2 => PAS_chr2-2_0290_translocate_3  (cytoplasm)

12624. PAS_chr2-2_0290_ERNG_NG_OSTC_complex ER N-glycosylation
   (Glc)3(GlcNAc)2(Man)9(PP-Dol)1 + PAS_chr2-2_0290 => Dolichyl phosphate + PAS_chr2-2_0290_G3M9  (endoplasmic reticulum)

12625. PAS_chr2-2_0290_ERNG_FLI_NG_Cwh41p_complex ER Glycan trimming I
   H2O + PAS_chr2-2_0290_G3M9 => D-Glucose + PAS_chr2-2_0290_G2M9  (endoplasmic reticulum)

12626. PAS_chr2-2_0290_ERNG_FLII_NG_Rot2p_complex ER Glycan trimming II
   H2O + PAS_chr2-2_0290_G2M9 => D-Glucose + PAS_chr2-2_0290_G1M9  (endoplasmic reticulum)

12627. PAS_chr2-2_0290_ERNG_FLIII_NG_Rot2p_complex ER Glycan trimming III
   H2O + PAS_chr2-2_0290_G1M9 => D-Glucose + PAS_chr2-2_0290_M9  (endoplasmic reticulum)

12628. PAS_chr2-2_0290_ERNG_FLIV_NG_Mns1p_complex ER demanosylation I
   H2O + PAS_chr2-2_0290_M9 => D-Mannose + PAS_chr2-2_0290_M8  (endoplasmic reticulum)

12629. PAS_chr2-2_0290_M8_s_COPII_normal_ERGL1A_sec_Sec12p_Sar1p_Sec23p_Sec24p_Erv29p_Bet1p_Bos1p_complex Pre budding complex forming for soluble proteins
   H2O + GTP + PAS_chr2-2_0290_M8 => Phosphate + H+ + GDP + PAS_chr2-2_0290_M8_COP_coated  (endoplasmic reticulum)

12630. PAS_chr2-2_0290_M8_s_COPII_normal_ERGL1A_sec_Sec12p_Sar1p_Shl23p_Lst1p_Erv29p_Bet1p_Bos1p_complex Pre budding complex forming for soluble proteins
   H2O + GTP + PAS_chr2-2_0290_M8 => Phosphate + H+ + GDP + PAS_chr2-2_0290_M8_COP_coated  (endoplasmic reticulum)

12631. PAS chr2-2 0290 M9 ERAD misfold sec Kar2p complex
   7 ATP + 7 H2O + PAS_chr2-2_0290_M9 => 7 ADP + 7 Phosphate + 7 H+ + PAS_chr2-2_0290_M9_misf  (endoplasmic reticulum)

12632. PAS chr2-2 0290 M9 ERAD2B
   PAS_chr2-2_0290_M9_misf => PAS_chr2-2_0290_M9_misf_G1  (endoplasmic reticulum)

12633. PAS_chr2-2_0290_M9_ER demanosylation_s_ERAD3A_sec_Mns1p_complex
   H2O + PAS_chr2-2_0290_M9_misf_G1 => D-Mannose + PAS_chr2-2_0290_M9_misf_G2  (endoplasmic reticulum)

12634. PAS_chr2-2_0290_M9_ERNG_FL_NG_Htm1p_Pdi1P complex ER demanosylation
   H2O + PAS_chr2-2_0290_M9_misf_G2 => D-Mannose + PAS_chr2-2_0290_M9_misf_G3  (endoplasmic reticulum)

12635. PAS chr2-2 0290 M9 GPImisfoldII
   PAS_chr2-2_0290_M9_misf_G3 => PAS_chr2-2_0290_M9_misf_G4  (endoplasmic reticulum)

12636. PAS_chr2-2_0290_M9_Survaliancecplx formation of misfoled protein_Yos9p_Hrd3p_Hrd1p_Usa1p_Der1p
   PAS_chr2-2_0290_M9_misf_G4 => PAS_chr2-2_0290_M9_misf_G5  (endoplasmic reticulum)

12637. PAS chr2-2 0290 M9 cycle accumulation
   PAS_chr2-2_0290_M9_misf => PAS_chr2-2_0290_M9_misf2  (endoplasmic reticulum)

12638. PAS chr2-2 0290 M9 cycle accumulation sec acc kar2p complex
   70 ATP + 70 H2O + PAS_chr2-2_0290_M9_misf2 => 70 ADP + 70 Phosphate + 70 H+ + PAS_chr2-2_0290_M9_misfolding_acc  (endoplasmic reticulum)

12639. PAS_chr2-2_0293_Post_translation_PSTA_sec_RAC_complex
   PAS_chr2-2_0293_peptide => PAS_chr2-2_0293_translocate_1  (cytoplasm)

12640. PAS_chr2-2_0293_Post_translation_PSTA_sec_Ssa1_Ydj1_Snl1_complex
   H2O + ATP + PAS_chr2-2_0293_translocate_1 => H+ + Phosphate + ADP + PAS_chr2-2_0293_translocate_2  (cytoplasm)

12641. PAS_chr2-2_0293_Post_translation_PSTA_sec_SEC61SEC63C_complex
   PAS_chr2-2_0293_translocate_2 => PAS_chr2-2_0293_translocate_3  (cytoplasm)

12642. PAS_chr2-2_0293_OG_EROG_Pmt2p_Pmt5p_Pmt1p_Pmt6p_Pmt4p_complex ER O-glycosylation
   Dolichyl phosphate D-mannose + PAS_chr2-2_0293 => Dolichyl phosphate + PAS_chr2-2_0293_OG_M1  (endoplasmic reticulum)

12643. PAS chr2-2 0293 OG M1 ERAD misfold sec Kar2p complex
   7 ATP + 7 H2O + PAS_chr2-2_0293_OG_M1 => 7 ADP + 7 Phosphate + 7 H+ + PAS_chr2-2_0293_OG_M1_misf  (endoplasmic reticulum)

12644. PAS chr2-2 0293 OG M1 ERAD2B
   PAS_chr2-2_0293_OG_M1_misf => PAS_chr2-2_0293_OG_M1_misf_G1  (endoplasmic reticulum)

12645. PAS_chr2-2_0293_OG_M1_ER no real function3
   PAS_chr2-2_0293_OG_M1_misf_G1 => PAS_chr2-2_0293_OG_M1_misf_G2  (endoplasmic reticulum)

12646. PAS_chr2-2_0293_OG_M1_ER no real function4
   PAS_chr2-2_0293_OG_M1_misf_G2 => PAS_chr2-2_0293_OG_M1_misf_G3  (endoplasmic reticulum)

12647. PAS chr2-2 0293 OG M1 GPImisfoldII
   PAS_chr2-2_0293_OG_M1_misf_G3 => PAS_chr2-2_0293_OG_M1_misf_G4  (endoplasmic reticulum)

12648. PAS_chr2-2_0293_OG_M1_Survaliancecplx formation of misfoled protein_Yos9p_Hrd3p_Hrd1p_Usa1p_Der1p
   PAS_chr2-2_0293_OG_M1_misf_G4 => PAS_chr2-2_0293_OG_M1_misf_G5  (endoplasmic reticulum)

12649. PAS chr2-2 0293 OG M1 cycle accumulation
   PAS_chr2-2_0293_OG_M1_misf => PAS_chr2-2_0293_OG_M1_misf2  (endoplasmic reticulum)

12650. PAS chr2-2 0293 OG M1 cycle accumulation sec acc kar2p complex
   70 ATP + 70 H2O + PAS_chr2-2_0293_OG_M1_misf2 => 70 ADP + 70 Phosphate + 70 H+ + PAS_chr2-2_0293_OG_M1_misfolding_acc  (endoplasmic reticulum)

12651. PAS_chr2-2_0293_OG_M1_s_COPII_normal_ERGL1A_sec_Sec12p_Sar1p_Sec23p_Sec24p_Erv29p_Bet1p_Bos1p_complex Pre budding complex forming for soluble proteins
   H2O + GTP + PAS_chr2-2_0293_OG_M1 => Phosphate + H+ + GDP + PAS_chr2-2_0293_OG_M1_COP_coated  (endoplasmic reticulum)

12652. PAS_chr2-2_0293_OG_M1_s_COPII_normal_ERGL1A_sec_Sec12p_Sar1p_Shl23p_Lst1p_Erv29p_Bet1p_Bos1p_complex Pre budding complex forming for soluble proteins
   H2O + GTP + PAS_chr2-2_0293_OG_M1 => Phosphate + H+ + GDP + PAS_chr2-2_0293_OG_M1_COP_coated  (endoplasmic reticulum)

12653. PAS_chr2-2_0302 folding into c
   PAS_chr2-2_0302_peptide => PAS_chr2-2_0302_folding  (cytoplasm)

12654. PAS_chr2-2_0302 Misfolding
   PAS_chr2-2_0302_folding => PAS_chr2-2_0302_misfolding  (cytoplasm)

12655. PAS_chr2-2_0302 Misfolding
   PAS_chr2-2_0302_misfolding => PAS_chr2-2_0302_subunit  (cytoplasm)

12656. r_PAS_chr2-2_0302_subunit_degradation
   1007 H2O + 1007 ATP + PAS_chr2-2_0302_subunit => 1007 H+ + 1007 Phosphate + 26 L-Glutamine + 53 L-Glutamate + 1007 ADP + 10 L-Methionine + 70 L-Serine + 42 L-Alanine + 45 L-Aspartate + 46 Glycine + 43 L-Asparagine + 35 L-Arginine + 3 L-Tryptophan + 36 L-Phenylalanine + 47 L-Lysine + 20 L-Tyrosine + 46 L-Threonine + 7 L-Cysteine + 69 L-Leucine + 24 L-Histidine + 57 L-Valine + 31 L-Proline + 66 L-Isoleucine  (cytoplasm)

12657. PAS_chr2-2_0309 folding into c
   PAS_chr2-2_0309_peptide => PAS_chr2-2_0309_folding  (cytoplasm)

12658. PAS_chr2-2_0309 Misfolding
   PAS_chr2-2_0309_folding => PAS_chr2-2_0309_misfolding  (cytoplasm)

12659. PAS_chr2-2_0309 Misfolding
   PAS_chr2-2_0309_misfolding => PAS_chr2-2_0309_subunit  (cytoplasm)

12660. r_PAS_chr2-2_0309_subunit_degradation
   188 H2O + 188 ATP + PAS_chr2-2_0309_subunit => 188 H+ + 188 Phosphate + 3 L-Glutamine + 7 L-Glutamate + 188 ADP + 5 L-Methionine + 16 L-Serine + 6 L-Alanine + 15 L-Aspartate + 9 Glycine + 8 L-Asparagine + 5 L-Arginine + L-Tryptophan + 7 L-Phenylalanine + 10 L-Lysine + 7 L-Tyrosine + 9 L-Threonine + L-Cysteine + 15 L-Leucine + 9 L-Valine + 4 L-Proline + 9 L-Isoleucine  (cytoplasm)

12661. PAS_chr2-2_0311 folding into c
   PAS_chr2-2_0311_peptide => PAS_chr2-2_0311_folding  (cytoplasm)

12662. PAS_chr2-2_0311 Misfolding
   PAS_chr2-2_0311_folding => PAS_chr2-2_0311_misfolding  (cytoplasm)

12663. PAS_chr2-2_0311 Misfolding
   PAS_chr2-2_0311_misfolding => PAS_chr2-2_0311_subunit  (cytoplasm)

12664. r_PAS_chr2-2_0311_subunit_degradation
   221 H2O + 221 ATP + PAS_chr2-2_0311_subunit => 221 H+ + 221 Phosphate + 6 L-Glutamine + 13 L-Glutamate + 221 ADP + 4 L-Methionine + 5 L-Serine + 2 L-Alanine + 10 L-Aspartate + 13 Glycine + 12 L-Asparagine + 8 L-Arginine + 2 L-Tryptophan + 7 L-Phenylalanine + 9 L-Lysine + 8 L-Tyrosine + 10 L-Threonine + 7 L-Cysteine + 13 L-Leucine + 6 L-Histidine + 12 L-Valine + 13 L-Proline + 11 L-Isoleucine  (cytoplasm)

12665. PAS_chr2-2_0314 folding into c
   PAS_chr2-2_0314_peptide => PAS_chr2-2_0314_folding  (cytoplasm)

12666. PAS_chr2-2_0314 Misfolding
   PAS_chr2-2_0314_folding => PAS_chr2-2_0314_misfolding  (cytoplasm)

12667. PAS_chr2-2_0314 Misfolding
   PAS_chr2-2_0314_misfolding => PAS_chr2-2_0314_subunit  (cytoplasm)

12668. r_PAS_chr2-2_0314_subunit_degradation
   1640 H2O + 1640 ATP + PAS_chr2-2_0314_subunit => 1640 H+ + 1640 Phosphate + 45 L-Glutamine + 87 L-Glutamate + 1640 ADP + 19 L-Methionine + 112 L-Serine + 71 L-Alanine + 76 L-Aspartate + 63 Glycine + 75 L-Asparagine + 62 L-Arginine + 10 L-Tryptophan + 49 L-Phenylalanine + 91 L-Lysine + 37 L-Tyrosine + 59 L-Threonine + 12 L-Cysteine + 148 L-Leucine + 33 L-Histidine + 74 L-Valine + 57 L-Proline + 83 L-Isoleucine  (cytoplasm)

12669. PAS_chr2-2_0317 folding into c
   PAS_chr2-2_0317_peptide => PAS_chr2-2_0317_folding  (cytoplasm)

12670. PAS_chr2-2_0317 Misfolding
   PAS_chr2-2_0317_folding => PAS_chr2-2_0317_misfolding  (cytoplasm)

12671. PAS_chr2-2_0317 Misfolding
   PAS_chr2-2_0317_misfolding => PAS_chr2-2_0317_subunit  (cytoplasm)

12672. r_PAS_chr2-2_0317_subunit_degradation
   560 H2O + 560 ATP + PAS_chr2-2_0317_subunit => 560 H+ + 560 Phosphate + 22 L-Glutamine + 32 L-Glutamate + 560 ADP + 13 L-Methionine + 31 L-Serine + 26 L-Alanine + 21 L-Aspartate + 24 Glycine + 18 L-Asparagine + 17 L-Arginine + 8 L-Tryptophan + 17 L-Phenylalanine + 28 L-Lysine + 16 L-Tyrosine + 21 L-Threonine + 8 L-Cysteine + 38 L-Leucine + 16 L-Histidine + 22 L-Valine + 17 L-Proline + 37 L-Isoleucine  (cytoplasm)

12673. PAS_chr2-2_0318 folding into c
   PAS_chr2-2_0318_peptide => PAS_chr2-2_0318_folding  (cytoplasm)

12674. PAS_chr2-2_0318 Misfolding
   PAS_chr2-2_0318_folding => PAS_chr2-2_0318_misfolding  (cytoplasm)

12675. PAS_chr2-2_0318 Misfolding
   PAS_chr2-2_0318_misfolding => PAS_chr2-2_0318_subunit  (cytoplasm)

12676. r_PAS_chr2-2_0318_subunit_degradation
   568 H2O + 568 ATP + PAS_chr2-2_0318_subunit => 568 H+ + 568 Phosphate + 17 L-Glutamine + 27 L-Glutamate + 568 ADP + 12 L-Methionine + 44 L-Serine + 30 L-Alanine + 25 L-Aspartate + 30 Glycine + 19 L-Asparagine + 14 L-Arginine + 5 L-Tryptophan + 23 L-Phenylalanine + 27 L-Lysine + 10 L-Tyrosine + 25 L-Threonine + 5 L-Cysteine + 44 L-Leucine + 9 L-Histidine + 28 L-Valine + 17 L-Proline + 27 L-Isoleucine  (cytoplasm)

12677. PAS_chr2-2_0322 folding into c
   PAS_chr2-2_0322_peptide => PAS_chr2-2_0322_folding  (cytoplasm)

12678. PAS_chr2-2_0322 Misfolding
   PAS_chr2-2_0322_folding => PAS_chr2-2_0322_misfolding  (cytoplasm)

12679. PAS_chr2-2_0322 Misfolding
   PAS_chr2-2_0322_misfolding => PAS_chr2-2_0322_subunit  (cytoplasm)

12680. r_PAS_chr2-2_0322_subunit_degradation
   278 H2O + 278 ATP + PAS_chr2-2_0322_subunit => 278 H+ + 278 Phosphate + 7 L-Glutamine + 17 L-Glutamate + 278 ADP + 5 L-Methionine + 20 L-Serine + 9 L-Alanine + 9 L-Aspartate + 10 Glycine + 15 L-Asparagine + 6 L-Arginine + 3 L-Tryptophan + 4 L-Phenylalanine + 20 L-Lysine + 10 L-Tyrosine + 7 L-Threonine + 4 L-Cysteine + 20 L-Leucine + 14 L-Histidine + 11 L-Valine + 8 L-Proline + 16 L-Isoleucine  (cytoplasm)

12681. PAS_chr2-2_0329 folding into c
   PAS_chr2-2_0329_peptide => PAS_chr2-2_0329_folding  (cytoplasm)

12682. PAS_chr2-2_0329 Misfolding
   PAS_chr2-2_0329_folding => PAS_chr2-2_0329_misfolding  (cytoplasm)

12683. PAS_chr2-2_0329 Misfolding
   PAS_chr2-2_0329_misfolding => PAS_chr2-2_0329_subunit  (cytoplasm)

12684. r_PAS_chr2-2_0329_subunit_degradation
   625 H2O + 625 ATP + PAS_chr2-2_0329_subunit => 625 H+ + 625 Phosphate + 16 L-Glutamine + 37 L-Glutamate + 625 ADP + 13 L-Methionine + 33 L-Serine + 43 L-Alanine + 33 L-Aspartate + 22 Glycine + 13 L-Asparagine + 27 L-Arginine + 7 L-Tryptophan + 17 L-Phenylalanine + 31 L-Lysine + 13 L-Tyrosine + 30 L-Threonine + 5 L-Cysteine + 52 L-Leucine + 14 L-Histidine + 28 L-Valine + 16 L-Proline + 32 L-Isoleucine  (cytoplasm)

12685. PAS_chr2-2_0330_Post_translation_PSTA_sec_RAC_complex
   PAS_chr2-2_0330_peptide => PAS_chr2-2_0330_translocate_1  (cytoplasm)

12686. PAS_chr2-2_0330_Post_translation_PSTA_sec_Ssa1_Ydj1_Snl1_complex
   H2O + ATP + PAS_chr2-2_0330_translocate_1 => H+ + Phosphate + ADP + PAS_chr2-2_0330_translocate_2  (cytoplasm)

12687. PAS_chr2-2_0330_Post_translation_PSTA_sec_SEC61SEC63C_complex
   PAS_chr2-2_0330_translocate_2 => PAS_chr2-2_0330_translocate_3  (cytoplasm)

12688. PAS_chr2-2_0330_ERNG_NG_OSTC_complex ER N-glycosylation
   (Glc)3(GlcNAc)2(Man)9(PP-Dol)1 + PAS_chr2-2_0330 => Dolichyl phosphate + PAS_chr2-2_0330_G3M9  (endoplasmic reticulum)

12689. PAS_chr2-2_0330_ERNG_FLI_NG_Cwh41p_complex ER Glycan trimming I
   H2O + PAS_chr2-2_0330_G3M9 => D-Glucose + PAS_chr2-2_0330_G2M9  (endoplasmic reticulum)

12690. PAS_chr2-2_0330_ERNG_FLII_NG_Rot2p_complex ER Glycan trimming II
   H2O + PAS_chr2-2_0330_G2M9 => D-Glucose + PAS_chr2-2_0330_G1M9  (endoplasmic reticulum)

12691. PAS_chr2-2_0330_ERNG_FLIII_NG_Rot2p_complex ER Glycan trimming III
   H2O + PAS_chr2-2_0330_G1M9 => D-Glucose + PAS_chr2-2_0330_M9  (endoplasmic reticulum)

12692. PAS_chr2-2_0330_ERNG_FLIV_NG_Mns1p_complex ER demanosylation I
   H2O + PAS_chr2-2_0330_M9 => D-Mannose + PAS_chr2-2_0330_M8  (endoplasmic reticulum)

12693. PAS_chr2-2_0330_M8_COPII_TransM_ERGL1B_sec_Sec12p_Sar1p_Sec23p_Sec24p_Bet1p_Bos1p_complex Pre budding complex forming for soluble proteins
   H2O + GTP + PAS_chr2-2_0330_M8 => Phosphate + H+ + GDP + PAS_chr2-2_0330_M8_COP_coated  (endoplasmic reticulum)

12694. PAS_chr2-2_0330_M8_COPII_TransM_ERGL1B_sec_Sec12p_Sar1p_Shl23p_Lst1p_Bet1p_Bos1p_complex Pre budding complex forming for soluble proteins
   H2O + GTP + PAS_chr2-2_0330_M8 => Phosphate + H+ + GDP + PAS_chr2-2_0330_M8_COP_coated  (endoplasmic reticulum)

12695. PAS chr2-2 0330 M9 ERAD misfold sec Kar2p complex
   9 ATP + 9 H2O + PAS_chr2-2_0330_M9 => 9 ADP + 9 Phosphate + 9 H+ + PAS_chr2-2_0330_M9_misf  (endoplasmic reticulum)

12696. PAS chr2-2 0330 M9 ERAD2B
   PAS_chr2-2_0330_M9_misf => PAS_chr2-2_0330_M9_misf_G1  (endoplasmic reticulum)

12697. PAS_chr2-2_0330_M9_ER demanosylation_s_ERAD3A_sec_Mns1p_complex
   H2O + PAS_chr2-2_0330_M9_misf_G1 => D-Mannose + PAS_chr2-2_0330_M9_misf_G2  (endoplasmic reticulum)

12698. PAS_chr2-2_0330_M9_ERNG_FL_NG_Htm1p_Pdi1P complex ER demanosylation
   H2O + PAS_chr2-2_0330_M9_misf_G2 => D-Mannose + PAS_chr2-2_0330_M9_misf_G3  (endoplasmic reticulum)

12699. PAS chr2-2 0330 M9 GPImisfoldII
   PAS_chr2-2_0330_M9_misf_G3 => PAS_chr2-2_0330_M9_misf_G4  (endoplasmic reticulum)

12700. PAS chr2-2 0330 M9 sec Ubc6p Ubc7p Hrd1p Hrd3p Der1p complex
   PAS_chr2-2_0330_M9_misf_G4 => PAS_chr2-2_0330_M9_misf_G5  (endoplasmic reticulum)

12701. PAS chr2-2 0330 M9 ERADM2 sec Ubc6p Ubc7p Doa10p complex
   PAS_chr2-2_0330_M9_misf_G4 => PAS_chr2-2_0330_M9_misf_G5  (endoplasmic reticulum)

12702. PAS chr2-2 0330 M9 cycle accumulation
   PAS_chr2-2_0330_M9_misf => PAS_chr2-2_0330_M9_misf2  (endoplasmic reticulum)

12703. PAS chr2-2 0330 M9 cycle accumulation sec acc kar2p complex
   90 ATP + 90 H2O + PAS_chr2-2_0330_M9_misf2 => 90 ADP + 90 Phosphate + 90 H+ + PAS_chr2-2_0330_M9_misfolding_acc  (endoplasmic reticulum)

12704. PAS_chr2-2_0337 folding into c
   PAS_chr2-2_0337_peptide => PAS_chr2-2_0337_folding  (cytoplasm)

12705. PAS_chr2-2_0337 Misfolding
   PAS_chr2-2_0337_folding => PAS_chr2-2_0337_misfolding  (cytoplasm)

12706. PAS_chr2-2_0337 Misfolding
   PAS_chr2-2_0337_misfolding => PAS_chr2-2_0337_subunit  (cytoplasm)

12707. r_PAS_chr2-2_0337_subunit_degradation
   421 H2O + 421 ATP + PAS_chr2-2_0337_subunit => 421 H+ + 421 Phosphate + 9 L-Glutamine + 28 L-Glutamate + 421 ADP + 4 L-Methionine + 23 L-Serine + 37 L-Alanine + 20 L-Aspartate + 19 Glycine + 10 L-Asparagine + 10 L-Arginine + 2 L-Tryptophan + 13 L-Phenylalanine + 30 L-Lysine + 11 L-Tyrosine + 17 L-Threonine + 4 L-Cysteine + 33 L-Leucine + L-Histidine + 21 L-Valine + 8 L-Proline + 25 L-Isoleucine  (cytoplasm)

12708. PAS_chr2-2_0346_Post_translation_PSTB_sec_Sgt2_Get4_Get5_complex
   PAS_chr2-2_0346_peptide => PAS_chr2-2_0346_translocate_1  (cytoplasm)

12709. PAS_chr2-2_0346_Post_translation_PSTB_sec_Get3_complex
   H2O + ATP + PAS_chr2-2_0346_translocate_1 => H+ + Phosphate + ADP + PAS_chr2-2_0346_translocate_2  (cytoplasm)

12710. PAS_chr2-2_0355_Post_translation_PSTA_sec_RAC_complex
   PAS_chr2-2_0355_peptide => PAS_chr2-2_0355_translocate_1  (cytoplasm)

12711. PAS_chr2-2_0355_Post_translation_PSTA_sec_Ssa1_Ydj1_Snl1_complex
   H2O + ATP + PAS_chr2-2_0355_translocate_1 => H+ + Phosphate + ADP + PAS_chr2-2_0355_translocate_2  (cytoplasm)

12712. PAS_chr2-2_0355_Post_translation_PSTA_sec_SEC61SEC63C_complex
   PAS_chr2-2_0355_translocate_2 => PAS_chr2-2_0355_translocate_3  (cytoplasm)

12713. PAS_chr2-2_0357_Post_translation_PSTA_sec_RAC_complex
   PAS_chr2-2_0357_peptide => PAS_chr2-2_0357_translocate_1  (cytoplasm)

12714. PAS_chr2-2_0357_Post_translation_PSTA_sec_Ssa1_Ydj1_Snl1_complex
   H2O + ATP + PAS_chr2-2_0357_translocate_1 => H+ + Phosphate + ADP + PAS_chr2-2_0357_translocate_2  (cytoplasm)

12715. PAS_chr2-2_0357_Post_translation_PSTA_sec_SEC61SEC63C_complex
   PAS_chr2-2_0357_translocate_2 => PAS_chr2-2_0357_translocate_3  (cytoplasm)

12716. PAS_chr2-2_0359 folding into c
   PAS_chr2-2_0359_peptide => PAS_chr2-2_0359_folding  (cytoplasm)

12717. PAS_chr2-2_0359 Misfolding
   PAS_chr2-2_0359_folding => PAS_chr2-2_0359_misfolding  (cytoplasm)

12718. PAS_chr2-2_0359 Misfolding
   PAS_chr2-2_0359_misfolding => PAS_chr2-2_0359_subunit  (cytoplasm)

12719. r_PAS_chr2-2_0359_subunit_degradation
   318 H2O + 318 ATP + PAS_chr2-2_0359_subunit => 318 H+ + 318 Phosphate + 12 L-Glutamine + 12 L-Glutamate + 318 ADP + 6 L-Methionine + 16 L-Serine + 9 L-Alanine + 21 L-Aspartate + 19 Glycine + 11 L-Asparagine + 10 L-Arginine + 3 L-Tryptophan + 19 L-Phenylalanine + 17 L-Lysine + 10 L-Tyrosine + 10 L-Threonine + 2 L-Cysteine + 22 L-Leucine + 7 L-Histidine + 14 L-Valine + 11 L-Proline + 15 L-Isoleucine  (cytoplasm)

12720. PAS_chr2-2_0382 folding into c
   PAS_chr2-2_0382_peptide => PAS_chr2-2_0382_folding  (cytoplasm)

12721. PAS_chr2-2_0382 Misfolding
   PAS_chr2-2_0382_folding => PAS_chr2-2_0382_misfolding  (cytoplasm)

12722. PAS_chr2-2_0382 Misfolding
   PAS_chr2-2_0382_misfolding => PAS_chr2-2_0382_subunit  (cytoplasm)

12723. r_PAS_chr2-2_0382_subunit_degradation
   209 H2O + 209 ATP + PAS_chr2-2_0382_subunit => 209 H+ + 209 Phosphate + 7 L-Glutamine + 15 L-Glutamate + 209 ADP + 2 L-Methionine + 11 L-Serine + 3 L-Alanine + 8 L-Aspartate + 14 Glycine + 7 L-Asparagine + L-Arginine + L-Tryptophan + 13 L-Phenylalanine + 21 L-Lysine + 5 L-Tyrosine + 5 L-Threonine + 3 L-Cysteine + 16 L-Leucine + 2 L-Histidine + 9 L-Valine + 9 L-Proline + 10 L-Isoleucine  (cytoplasm)

12724. PAS_chr2-2_0391_Post_translation_PSTA_sec_RAC_complex
   PAS_chr2-2_0391_peptide => PAS_chr2-2_0391_translocate_1  (cytoplasm)

12725. PAS_chr2-2_0391_Post_translation_PSTA_sec_Ssa1_Ydj1_Snl1_complex
   H2O + ATP + PAS_chr2-2_0391_translocate_1 => H+ + Phosphate + ADP + PAS_chr2-2_0391_translocate_2  (cytoplasm)

12726. PAS_chr2-2_0391_Post_translation_PSTA_sec_SEC61SEC63C_complex
   PAS_chr2-2_0391_translocate_2 => PAS_chr2-2_0391_translocate_3  (cytoplasm)

12727. PAS_chr2-2_0391_ERNG_NG_OSTC_complex ER N-glycosylation
   (Glc)3(GlcNAc)2(Man)9(PP-Dol)1 + PAS_chr2-2_0391 => Dolichyl phosphate + PAS_chr2-2_0391_G3M9  (endoplasmic reticulum)

12728. PAS_chr2-2_0391_ERNG_FLI_NG_Cwh41p_complex ER Glycan trimming I
   H2O + PAS_chr2-2_0391_G3M9 => D-Glucose + PAS_chr2-2_0391_G2M9  (endoplasmic reticulum)

12729. PAS_chr2-2_0391_ERNG_FLII_NG_Rot2p_complex ER Glycan trimming II
   H2O + PAS_chr2-2_0391_G2M9 => D-Glucose + PAS_chr2-2_0391_G1M9  (endoplasmic reticulum)

12730. PAS_chr2-2_0391_ERNG_FLIII_NG_Rot2p_complex ER Glycan trimming III
   H2O + PAS_chr2-2_0391_G1M9 => D-Glucose + PAS_chr2-2_0391_M9  (endoplasmic reticulum)

12731. PAS_chr2-2_0391_ERNG_FLIV_NG_Mns1p_complex ER demanosylation I
   H2O + PAS_chr2-2_0391_M9 => D-Mannose + PAS_chr2-2_0391_M8  (endoplasmic reticulum)

12732. PAS_chr2-2_0391_M8_COPII_TransM_ERGL1B_sec_Sec12p_Sar1p_Sec23p_Sec24p_Bet1p_Bos1p_complex Pre budding complex forming for soluble proteins
   H2O + GTP + PAS_chr2-2_0391_M8 => Phosphate + H+ + GDP + PAS_chr2-2_0391_M8_COP_coated  (endoplasmic reticulum)

12733. PAS_chr2-2_0391_M8_COPII_TransM_ERGL1B_sec_Sec12p_Sar1p_Shl23p_Lst1p_Bet1p_Bos1p_complex Pre budding complex forming for soluble proteins
   H2O + GTP + PAS_chr2-2_0391_M8 => Phosphate + H+ + GDP + PAS_chr2-2_0391_M8_COP_coated  (endoplasmic reticulum)

12734. PAS chr2-2 0391 M9 ERAD misfold sec Kar2p complex
   12 ATP + 12 H2O + PAS_chr2-2_0391_M9 => 12 ADP + 12 Phosphate + 12 H+ + PAS_chr2-2_0391_M9_misf  (endoplasmic reticulum)

12735. PAS chr2-2 0391 M9 ERAD2B
   PAS_chr2-2_0391_M9_misf => PAS_chr2-2_0391_M9_misf_G1  (endoplasmic reticulum)

12736. PAS_chr2-2_0391_M9_ER demanosylation_s_ERAD3A_sec_Mns1p_complex
   H2O + PAS_chr2-2_0391_M9_misf_G1 => D-Mannose + PAS_chr2-2_0391_M9_misf_G2  (endoplasmic reticulum)

12737. PAS_chr2-2_0391_M9_ERNG_FL_NG_Htm1p_Pdi1P complex ER demanosylation
   H2O + PAS_chr2-2_0391_M9_misf_G2 => D-Mannose + PAS_chr2-2_0391_M9_misf_G3  (endoplasmic reticulum)

12738. PAS chr2-2 0391 M9 GPImisfoldII
   PAS_chr2-2_0391_M9_misf_G3 => PAS_chr2-2_0391_M9_misf_G4  (endoplasmic reticulum)

12739. PAS_chr2-2_0391_M9_Survaliancecplx formation of misfoled protein_Yos9p_Hrd3p_Hrd1p_Usa1p_Der1p
   PAS_chr2-2_0391_M9_misf_G4 => PAS_chr2-2_0391_M9_misf_G5  (endoplasmic reticulum)

12740. PAS chr2-2 0391 M9 cycle accumulation
   PAS_chr2-2_0391_M9_misf => PAS_chr2-2_0391_M9_misf2  (endoplasmic reticulum)

12741. PAS chr2-2 0391 M9 cycle accumulation sec acc kar2p complex
   120 ATP + 120 H2O + PAS_chr2-2_0391_M9_misf2 => 120 ADP + 120 Phosphate + 120 H+ + PAS_chr2-2_0391_M9_misfolding_acc  (endoplasmic reticulum)

12742. PAS_chr2-2_0402 folding into c
   PAS_chr2-2_0402_peptide => PAS_chr2-2_0402_folding  (cytoplasm)

12743. PAS_chr2-2_0402 Misfolding
   PAS_chr2-2_0402_folding => PAS_chr2-2_0402_misfolding  (cytoplasm)

12744. PAS_chr2-2_0402 Misfolding
   PAS_chr2-2_0402_misfolding => PAS_chr2-2_0402_subunit  (cytoplasm)

12745. r_PAS_chr2-2_0402_subunit_degradation
   731 H2O + 731 ATP + PAS_chr2-2_0402_subunit => 731 H+ + 731 Phosphate + 25 L-Glutamine + 40 L-Glutamate + 731 ADP + 17 L-Methionine + 38 L-Serine + 51 L-Alanine + 34 L-Aspartate + 34 Glycine + 16 L-Asparagine + 34 L-Arginine + 5 L-Tryptophan + 11 L-Phenylalanine + 31 L-Lysine + 11 L-Tyrosine + 28 L-Threonine + 10 L-Cysteine + 53 L-Leucine + 11 L-Histidine + 49 L-Valine + 21 L-Proline + 45 L-Isoleucine  (cytoplasm)

12746. PAS_chr2-2_0408 folding into c
   PAS_chr2-2_0408_peptide => PAS_chr2-2_0408_folding  (cytoplasm)

12747. PAS_chr2-2_0408 Misfolding
   PAS_chr2-2_0408_folding => PAS_chr2-2_0408_misfolding  (cytoplasm)

12748. PAS_chr2-2_0408 Misfolding
   PAS_chr2-2_0408_misfolding => PAS_chr2-2_0408_subunit  (cytoplasm)

12749. r_PAS_chr2-2_0408_subunit_degradation
   422 H2O + 422 ATP + PAS_chr2-2_0408_subunit => 422 H+ + 422 Phosphate + 11 L-Glutamine + 17 L-Glutamate + 422 ADP + 5 L-Methionine + 24 L-Serine + 25 L-Alanine + 17 L-Aspartate + 25 Glycine + 15 L-Asparagine + 10 L-Arginine + L-Tryptophan + 11 L-Phenylalanine + 15 L-Lysine + 13 L-Tyrosine + 19 L-Threonine + 13 L-Cysteine + 34 L-Leucine + 11 L-Histidine + 26 L-Valine + 14 L-Proline + 20 L-Isoleucine  (cytoplasm)

12750. PAS_chr2-2_0423 folding into c
   PAS_chr2-2_0423_peptide => PAS_chr2-2_0423_folding  (cytoplasm)

12751. PAS_chr2-2_0423 Misfolding
   PAS_chr2-2_0423_folding => PAS_chr2-2_0423_misfolding  (cytoplasm)

12752. PAS_chr2-2_0423 Misfolding
   PAS_chr2-2_0423_misfolding => PAS_chr2-2_0423_subunit  (cytoplasm)

12753. r_PAS_chr2-2_0423_subunit_degradation
   1740 H2O + 1740 ATP + PAS_chr2-2_0423_subunit => 1740 H+ + 1740 Phosphate + 40 L-Glutamine + 79 L-Glutamate + 1740 ADP + 25 L-Methionine + 105 L-Serine + 73 L-Alanine + 79 L-Aspartate + 122 Glycine + 63 L-Asparagine + 69 L-Arginine + 3 L-Tryptophan + 52 L-Phenylalanine + 76 L-Lysine + 41 L-Tyrosine + 79 L-Threonine + 20 L-Cysteine + 129 L-Leucine + 27 L-Histidine + 99 L-Valine + 62 L-Proline + 97 L-Isoleucine  (cytoplasm)

12754. PAS_chr2-2_0437 folding into c
   PAS_chr2-2_0437_peptide => PAS_chr2-2_0437_folding  (cytoplasm)

12755. PAS_chr2-2_0437 Misfolding
   PAS_chr2-2_0437_folding => PAS_chr2-2_0437_misfolding  (cytoplasm)

12756. PAS_chr2-2_0437 Misfolding
   PAS_chr2-2_0437_misfolding => PAS_chr2-2_0437_subunit  (cytoplasm)

12757. r_PAS_chr2-2_0437_subunit_degradation
   1982 H2O + 1982 ATP + PAS_chr2-2_0437_subunit => 1982 H+ + 1982 Phosphate + 50 L-Glutamine + 107 L-Glutamate + 1982 ADP + 26 L-Methionine + 126 L-Serine + 85 L-Alanine + 87 L-Aspartate + 90 Glycine + 84 L-Asparagine + 85 L-Arginine + 27 L-Tryptophan + 73 L-Phenylalanine + 70 L-Lysine + 68 L-Tyrosine + 77 L-Threonine + 26 L-Cysteine + 150 L-Leucine + 43 L-Histidine + 84 L-Valine + 74 L-Proline + 94 L-Isoleucine  (cytoplasm)

12758. PAS_chr2-2_0446 folding into c
   PAS_chr2-2_0446_peptide => PAS_chr2-2_0446_folding  (cytoplasm)

12759. PAS_chr2-2_0446 Misfolding
   PAS_chr2-2_0446_folding => PAS_chr2-2_0446_misfolding  (cytoplasm)

12760. PAS_chr2-2_0446 Misfolding
   PAS_chr2-2_0446_misfolding => PAS_chr2-2_0446_subunit  (cytoplasm)

12761. r_PAS_chr2-2_0446_subunit_degradation
   305 H2O + 305 ATP + PAS_chr2-2_0446_subunit => 305 H+ + 305 Phosphate + 7 L-Glutamine + 16 L-Glutamate + 305 ADP + 2 L-Methionine + 19 L-Serine + 10 L-Alanine + 19 L-Aspartate + 9 Glycine + 12 L-Asparagine + 5 L-Arginine + 2 L-Tryptophan + 12 L-Phenylalanine + 22 L-Lysine + 13 L-Tyrosine + 12 L-Threonine + 2 L-Cysteine + 22 L-Leucine + 4 L-Histidine + 21 L-Valine + 8 L-Proline + 19 L-Isoleucine  (cytoplasm)

12762. PAS_chr2-2_0480 folding into c
   PAS_chr2-2_0480_peptide => PAS_chr2-2_0480_folding  (cytoplasm)

12763. PAS_chr2-2_0480 Misfolding
   PAS_chr2-2_0480_folding => PAS_chr2-2_0480_misfolding  (cytoplasm)

12764. PAS_chr2-2_0480 Misfolding
   PAS_chr2-2_0480_misfolding => PAS_chr2-2_0480_subunit  (cytoplasm)

12765. r_PAS_chr2-2_0480_subunit_degradation
   414 H2O + 414 ATP + PAS_chr2-2_0480_subunit => 414 H+ + 414 Phosphate + 8 L-Glutamine + 25 L-Glutamate + 414 ADP + 8 L-Methionine + 20 L-Serine + 34 L-Alanine + 16 L-Aspartate + 28 Glycine + 9 L-Asparagine + 12 L-Arginine + 2 L-Tryptophan + 11 L-Phenylalanine + 21 L-Lysine + 10 L-Tyrosine + 26 L-Threonine + 4 L-Cysteine + 28 L-Leucine + 4 L-Histidine + 20 L-Valine + 13 L-Proline + 21 L-Isoleucine  (cytoplasm)

12766. PAS_chr2-2_0481 signal peptide recognition
   PAS_chr2-2_0481_peptide => PAS_chr2-2_0481_translocate_1  (cytoplasm)

12767. PAS_chr2-2_0481 signal peptide recognition
   PAS_chr2-2_0481_translocate_1 => PAS_chr2-2_0481_translocate_2  (cytoplasm)

12768. Biding of PAS_chr2-2_0481-SRPC-SRC to the translocator SEC61C SRCPC and SRC dissociation
   2 H2O + 2 GTP + PAS_chr2-2_0481_translocate_2 => H+ + 2 Phosphate + 2 GDP + PAS_chr2-2_0481_translocate_3  (cytoplasm)

12769. Biding of PAS_chr2-2_0481-SRPC-SRC to the translocator SEC61C alternative SRCPC and SRC dissociation
   2 H2O + 2 GTP + PAS_chr2-2_0481_translocate_2 => H+ + 2 Phosphate + 2 GDP + PAS_chr2-2_0481_translocate_3  (cytoplasm)

12770. PAS_chr2-2_0481_OG_EROG_Pmt2p_Pmt5p_Pmt1p_Pmt6p_Pmt4p_complex ER O-glycosylation
   Dolichyl phosphate D-mannose + PAS_chr2-2_0481 => Dolichyl phosphate + PAS_chr2-2_0481_OG_M1  (endoplasmic reticulum)

12771. PAS_chr2-2_0481_OG_M1_ERNG_NG_OSTC_complex ER N-glycosylation
   3 (Glc)3(GlcNAc)2(Man)9(PP-Dol)1 + PAS_chr2-2_0481_OG_M1 => 3 Dolichyl phosphate + PAS_chr2-2_0481_OG_M1_G3M9  (endoplasmic reticulum)

12772. PAS_chr2-2_0481_OG_M1_ERNG_FLI_NG_Cwh41p_complex ER Glycan trimming I
   3 H2O + PAS_chr2-2_0481_OG_M1_G3M9 => 3 D-Glucose + PAS_chr2-2_0481_OG_M1_G2M9  (endoplasmic reticulum)

12773. PAS_chr2-2_0481_OG_M1_ERNG_FLII_NG_Rot2p_complex ER Glycan trimming II
   3 H2O + PAS_chr2-2_0481_OG_M1_G2M9 => 3 D-Glucose + PAS_chr2-2_0481_OG_M1_G1M9  (endoplasmic reticulum)

12774. PAS_chr2-2_0481_OG_M1_ERNG_FLIII_NG_Rot2p_complex ER Glycan trimming III
   3 H2O + PAS_chr2-2_0481_OG_M1_G1M9 => 3 D-Glucose + PAS_chr2-2_0481_OG_M1_M9  (endoplasmic reticulum)

12775. PAS_chr2-2_0481_OG_M1_ERNG_FLIV_NG_Mns1p_complex ER demanosylation I
   3 H2O + PAS_chr2-2_0481_OG_M1_M9 => 3 D-Mannose + PAS_chr2-2_0481_OG_M1_M8  (endoplasmic reticulum)

12776. PAS_chr2-2_0481_OG_M1_M8_s_COPII_normal_ERGL1A_sec_Sec12p_Sar1p_Sec23p_Sec24p_Erv29p_Bet1p_Bos1p_complex Pre budding complex forming for soluble proteins
   H2O + GTP + PAS_chr2-2_0481_OG_M1_M8 => Phosphate + H+ + GDP + PAS_chr2-2_0481_OG_M1_M8_COP_coated  (endoplasmic reticulum)

12777. PAS_chr2-2_0481_OG_M1_M8_s_COPII_normal_ERGL1A_sec_Sec12p_Sar1p_Shl23p_Lst1p_Erv29p_Bet1p_Bos1p_complex Pre budding complex forming for soluble proteins
   H2O + GTP + PAS_chr2-2_0481_OG_M1_M8 => Phosphate + H+ + GDP + PAS_chr2-2_0481_OG_M1_M8_COP_coated  (endoplasmic reticulum)